Model Exported from COBRA Toolbox (LucaKristinas/msc-thesis-metabolism-to-ecology): genome-scale metabolic model of an organism or community that the file does not name
File iMS520.xml in the GitHub repository LucaKristinas/msc-thesis-metabolism-to-ecology.

The model has 771 reactions, 680 metabolites and 520 genes. Metabolites by compartment: cytosol 582, extracellular 98.

Subsystems (reactions, genes):
- Cell Envelope Biosynthesis: 103, 32
- Transport: 102, 122
- Exchange: 94, 0
- Nucleotide Salvage Pathway: 36, 22
- Purine Metabolism: 25, 18
- Purine Pyrimidine Biosynthesis: 20, 22
- Methionine Metabolism: 19, 17
- Glycolysis/Gluconeogenesis: 16, 20
- Glycerophospholipid Metabolism: 16, 7
- Arginine Proline Metabolism: 15, 17
- Tyrosine, Tryptophan, Phenylalanine Metabolism: 15, 15
- Glycine, Serine Threonine Metabolism: 14, 15
- Terpenoid Biosynthesis: 14, 9
- Folate Biosynthesis: 14, 7
- Pyrimidine Metabolism: 12, 15
- Histidine Metabolism: 11, 11
- Pentose Phosphate Pathway: 11, 9
- Galacto-N-biose pathway: 11, 9
- Lacto-N-biose: 11, 9
- Thiamine Metabolism: 11, 5
- Valine, Leucine, Isoleucine Metabolism: 10, 9
- Nicotinate and Nicotinamide Metabolism: 10, 11
- Citric Acid Cycle: 9, 7
- Pyruvate Metabolism: 9, 10
- Galactose Metabolism: 9, 8
- Porphyrin and chlorophyll Metabolism: 9, 3
- Glutamate Metabolism: 8, 12
- Alanine Aspartate Metabolism: 7, 11
- Valine, Leucine, Isoleucine Biosynthesis: 7, 8
- Starch sucrose Metabolism: 7, 7
- Reactions with no subsystem: 7, 19
- Vitamine B6 Metabolism: 7, 6
- Tyrosine, Tryptophan, Phenylalanine Biosynthesis: 6, 7
- tRNA Charging: 6, 7
- One Carbon Pool by Folate: 6, 4
- Cysteine Metabolism: 5, 4
- Threonine Lysine Metabolism: 5, 6
- Glycogen Metabolism: 5, 5
- Pentose and Glucoronate Interconversions: 5, 4
- Pantothenate and CoA biosynthesis: 5, 3
- Unassigned: 4, 2
- Pentose phosphate pathway: 4, 4
- Propanoate Metabolism: 4, 4
- Lysine Biosynthesis: 3, 3
- Urea cycle Metabolism of amino groups: 3, 3
- Proline, Arginine Metabolism: 3, 3
- Nucleotide sugars Metabolism: 3, 2
- Starch Sucrose Metabolism: 3, 2
- Pantothenate and CoA Biosynthesis: 3, 3
- Membrane Lipid Metabolism: 3, 1
- Other: 3, 4
- Glycine, serine threonine Metabolism: 2, 3
- Phenylalanine, tyrosine tryptophan biosynthesis: 2, 4
- Valine, leucine isoleucine degradationValine, leucine isoleucine biosynthesis: 2, 1
- Phosphoketolase pathway: 2, 1
- Phosphoketolase Pathway: 2, 1
- Anaplerotic Reactions: 2, 2
- Aminoacyl-tRNA Biosynthesis: 2, 4
- Fructose and Mannose Metabolism: 2, 2
- Pentose and Glucoronate Metabolism: 2, 3
- Riboflavin Metabolism: 2, 1
- Folate Metabolism: 2, 2
- Inositol phosphate Metabolism: 2, 1
- Cofactor Prosthetic Group Biosynthesis: 2, 1
- Oxidative Phosphorylation: 2, 5
- Arginine proline Metabolism: 1, 1
- Valine, Leucine, Isoleucine Degradation: 1, 1
- Glycolysis: 1, 1
- Pentose phosphate pathwa: 1, 2
- Citrate Acid Cycle: 1, 1
- Glycolysis / Gluconeogenesis: 1, 2
- Starch sucrose MetabolismGalactose Metabolism: 1, 2
- Nicotinate nicotinamide Metabolism: 1, 1
- Aminosugars Metabolism: 1, 1
- Glycerolipid Metabolism: 1, 2
- Glyoxylate and Dicarboxylate Metabolism: 1, 1
- Biotin Metabolism: 1, 1
- Fatty Acid Metabolism: 1, 2
- Polyketide sugar unit biosynthesis: 1, 1
- Streptomycin biosynthesis: 1, 1
- Biosynthesis of steroids: 1, 1
- Vitamin B6 Metabolism: 1, 1
- Nicotinate and nicotinamide Metabolism: 1, 1
- Energy Metabolism: 1, 8
- Nucleotide Sugar Metabolism: 1, 1
- Alanine aspartate Metabolism: 1, 1
- Bile acid biosynthesis: 1, 1
- Nitrogen Metabolism: 1, 1
- Amino sugar and nucleotide sugar Metabolism: 1, 3
- Ubiquinone Metabolism: 1, 1

Biomass reaction Biomass Rxn: 20.0314 ATP + 15.2188 H2O + 0.166976 L-Asparaginyl-tRNA(Asn) + 0.507959 L-Alanyl-tRNA(Ala) + 0.011702 Ammonium + 0.000335 Nicotinamide adenine dinucleotide phosphate - reduced + 0.000112 Nicotinamide adenine dinucleotide phosphate + 4.5e-05 Nicotinamide adenine dinucleotide - reduced + 0.001787 Nicotinamide adenine dinucleotide + 0.222668 L-Prolyl-tRNA(Pro) + 0.000279 Acetyl-CoA + 0.000168 Coenzyme A + 0.295197 L-Arginyl-tRNA(Arg) + 0.048519 L-Cysteinyl-tRNA(Cys) + 0.11693 L-Histidyl-tRNA(His) + 0.17531 L-Lysine-tRNA (Lys) + 9.8e-05 Succinyl-CoA + 0.000223 5,10-Methylenetetrahydrofolate + 0.000223 S-Adenosyl-L-methionine + 0.000223 5,6,7,8-Tetrahydrofolate + 0.000223 5-Methyltetrahydrofolate + 0.062542 L-Tryptophanyl-tRNA(Trp) + 0.000223 chorismate + 0.129147 L-Tyrosyl-tRNA(Tyr) + 0.420675 L-Leucyl-tRNA(Leu) + 0.376184 L-Valyl-tRNA(Val) + 0.259191 L-Isoleucyl-tRNA(Ile) + 0.290882 L-Glutamyl-tRNA(Glu) + 0.278511 L-Threonyl-tRNA(Thr) + 0.37212 Glycyl-tRNA(Gly) + 0.274671 L-Seryl-tRNA(Ser) + 0.311355 L-Aspartyl-tRNA(Asp) + 0.13065 L-Methionyl-tRNA (Met) + 0.167557 L-Phenylalanyl-tRNA(Phe) + 0.173917 L-Glutaminyl-tRNA(Gln) + 0.029901 UTP + 5.5e-05 Undecaprenyl diphosphate + 0.079033 Peptidoglycan subunit (A3_beta) + 2e-06 Biotin + 3.1e-05 Malonyl-CoA + 0.154865 Capsular polysaccharide subunit (Bifidobacteria specific) + 0.040848 CTP + 0.030386 phosphatidylglycerol (BIF-specific) + 0.021788 Compound 15 (BIF-specific glycophospholipid) + 0.047424 cardiolipin (BIF-specific) + 0.014942 Compound 17 (BIF-specific glycophospholipid) + 0.002931 Lipoteichoic acid (Bifido-specific) + 0.000223 Thiamine diphosphate + 0.052715 GTP + 0.000223 Pyridoxal 5'-phosphate + 0.000223 Riboflavin + 0.007021 Fe2+ + 0.000223 Adenosylcobalamin + 0.000223 10-Formyltetrahydrofolate + 0.037396 dCTP + 0.024416 dTTP + 0.024416 dATP + 0.0373963 dGTP + 0.004681 Chloride + 0.00312 Co2+ + 0.007801 magnesium + 0.00312 Mn2+ + 0.007021 Fe3+ + 0.00312 molybdate + 0.175525 potassium + 0.000223 Menaquinone 4 + 0.004681 Calcium + 0.00312 zinc + 0.00312 Cu2+ => 20 ADP + 20 H+ + 19.9961 Phosphate + 0.507959 tRNA(Ala) + 0.27849 Diphosphate + 0.166976 tRNA(Asn) + 0.222668 tRNA(Pro) + 0.295197 tRNA(Arg) + 0.048519 tRNA(Cys) + 0.11693 tRNA(His) + 0.17531 tRNA(Lys) + 0.062542 tRNA(Trp) + 0.129147 tRNA(Tyr) + 0.420675 tRNA(Leu) + 0.376184 tRNA(Val) + 0.259191 tRNA(Ile) + 0.290882 tRNA (Glu) + 0.278511 tRNA(Thr) + 0.37212 tRNA(Gly) + 0.274671 tRNA(Ser) + 0.311355 tRNA(Asp) + 0.13065 tRNA(Met) + 0.167557 tRNA(Phe) + 0.173917 tRNA(Gln)